A KEGG organism pathway
Organism: Bifidobacterium animalis subsp. lactis Bl12 (Prokaryotes > Bacteria > Actinomycetota > Bifidobacterium)
Genes are placed on KEGG's reference pathway by orthology. The organism may not use every step.

## Reaction sequence 1
1. Acetyl-[acyl-carrier protein] + Malonyl-[acyl-carrier protein] => Acetoacetyl-[acp]. Acetyl-[acyl-carrier protein] + Malonyl-[acyl-carrier protein] <=> Acetoacetyl-[acp] + CO2 + Acyl-carrier protein (R04355, EC 2.3.1.-). Catalysed by fatty acid synthase, bacteria type: BL12_01595.
2. Acetoacetyl-[acp] => (3R)-3-Hydroxybutanoyl-[acyl-carrier protein]. (3R)-3-Hydroxybutanoyl-[acyl-carrier protein] + NADP+ <=> Acetoacetyl-[acp] + NADPH + H+ (R04533, EC 2.3.1.-). Catalysed by fatty acid synthase, bacteria type: BL12_01595.
3. (3R)-3-Hydroxybutanoyl-[acyl-carrier protein] => But-2-enoyl-[acyl-carrier protein]. (3R)-3-Hydroxybutanoyl-[acyl-carrier protein] <=> But-2-enoyl-[acyl-carrier protein] + H2O (R04428, EC 2.3.1.-). Catalysed by fatty acid synthase, bacteria type: BL12_01595.
4. But-2-enoyl-[acyl-carrier protein] => Butyryl-[acp]. Butyryl-[acp] + NAD+ <=> But-2-enoyl-[acyl-carrier protein] + NADH + H+ (R04429, EC 2.3.1.-). Catalysed by fatty acid synthase, bacteria type: BL12_01595.
5. Butyryl-[acp] + Malonyl-[acyl-carrier protein] => 3-Oxohexanoyl-[acp]. Butyryl-[acp] + Malonyl-[acyl-carrier protein] <=> 3-Oxohexanoyl-[acp] + CO2 + Acyl-carrier protein (R04952, EC 2.3.1.-). Catalysed by fatty acid synthase, bacteria type: BL12_01595.
6. 3-Oxohexanoyl-[acp] => (3R)-3-Hydroxyhexanoyl-[acyl-carrier protein]. (3R)-3-Hydroxyhexanoyl-[acyl-carrier protein] + NADP+ <=> 3-Oxohexanoyl-[acp] + NADPH + H+ (R04953, EC 2.3.1.-). Catalysed by fatty acid synthase, bacteria type: BL12_01595.
7. (3R)-3-Hydroxyhexanoyl-[acyl-carrier protein] => trans-Hex-2-enoyl-[acp]. (3R)-3-Hydroxyhexanoyl-[acyl-carrier protein] <=> trans-Hex-2-enoyl-[acp] + H2O (R04954, EC 2.3.1.-). Catalysed by fatty acid synthase, bacteria type: BL12_01595.
8. trans-Hex-2-enoyl-[acp] => Hexanoyl-[acp]. Hexanoyl-[acp] + NAD+ <=> trans-Hex-2-enoyl-[acp] + NADH + H+ (R04955, EC 2.3.1.-). Catalysed by fatty acid synthase, bacteria type: BL12_01595.
9. Hexanoyl-[acp] + Malonyl-[acyl-carrier protein] => 3-Oxooctanoyl-[acp]. Hexanoyl-[acp] + Malonyl-[acyl-carrier protein] <=> 3-Oxooctanoyl-[acp] + CO2 + Acyl-carrier protein (R04957, EC 2.3.1.-). Catalysed by fatty acid synthase, bacteria type: BL12_01595.
10. 3-Oxooctanoyl-[acp] => (3R)-3-Hydroxyoctanoyl-[acyl-carrier protein]. (3R)-3-Hydroxyoctanoyl-[acyl-carrier protein] + NADP+ <=> 3-Oxooctanoyl-[acp] + NADPH + H+ (R04536, EC 2.3.1.-). Catalysed by fatty acid synthase, bacteria type: BL12_01595.
11. (3R)-3-Hydroxyoctanoyl-[acyl-carrier protein] => trans-Oct-2-enoyl-[acp]. (3R)-3-Hydroxyoctanoyl-[acyl-carrier protein] <=> trans-Oct-2-enoyl-[acp] + H2O (R04537, EC 2.3.1.-). Catalysed by fatty acid synthase, bacteria type: BL12_01595.
12. trans-Oct-2-enoyl-[acp] => Octanoyl-[acp]. Octanoyl-[acp] + NAD+ <=> trans-Oct-2-enoyl-[acp] + NADH + H+ (R04958, EC 2.3.1.-). Catalysed by fatty acid synthase, bacteria type: BL12_01595.
13. Octanoyl-[acp] + Malonyl-[acyl-carrier protein] => 3-Oxodecanoyl-[acp]. Octanoyl-[acp] + Malonyl-[acyl-carrier protein] <=> 3-Oxodecanoyl-[acp] + CO2 + Acyl-carrier protein (R04960, EC 2.3.1.-). Catalysed by fatty acid synthase, bacteria type: BL12_01595.
14. 3-Oxodecanoyl-[acp] => (3R)-3-Hydroxydecanoyl-[acyl-carrier protein]. (3R)-3-Hydroxydecanoyl-[acyl-carrier protein] + NADP+ <=> 3-Oxodecanoyl-[acp] + NADPH (R04534, EC 2.3.1.-). Catalysed by fatty acid synthase, bacteria type: BL12_01595.
15. (3R)-3-Hydroxydecanoyl-[acyl-carrier protein] => trans-Dec-2-enoyl-[acp]. (3R)-3-Hydroxydecanoyl-[acyl-carrier protein] <=> trans-Dec-2-enoyl-[acp] + H2O (R04535, EC 2.3.1.-). Catalysed by fatty acid synthase, bacteria type: BL12_01595.
16. trans-Dec-2-enoyl-[acp] => Decanoyl-[acp]. Decanoyl-[acp] + NAD+ <=> trans-Dec-2-enoyl-[acp] + NADH + H+ (R04961, EC 2.3.1.-). Catalysed by fatty acid synthase, bacteria type: BL12_01595.
17. Decanoyl-[acp] + Malonyl-[acyl-carrier protein] => 3-Oxododecanoyl-[acp]. Decanoyl-[acp] + Malonyl-[acyl-carrier protein] <=> 3-Oxododecanoyl-[acp] + CO2 + Acyl-carrier protein (R04963, EC 2.3.1.-). Catalysed by fatty acid synthase, bacteria type: BL12_01595.
18. 3-Oxododecanoyl-[acp] => (3R)-3-Hydroxydodecanoyl-[acyl-carrier protein]. (3R)-3-Hydroxydodecanoyl-[acyl-carrier protein] + NADP+ <=> 3-Oxododecanoyl-[acp] + NADPH + H+ (R04964, EC 2.3.1.-). Catalysed by fatty acid synthase, bacteria type: BL12_01595.
19. (3R)-3-Hydroxydodecanoyl-[acyl-carrier protein] => trans-Dodec-2-enoyl-[acp]. (3R)-3-Hydroxydodecanoyl-[acyl-carrier protein] <=> trans-Dodec-2-enoyl-[acp] + H2O (R04965, EC 2.3.1.-). Catalysed by fatty acid synthase, bacteria type: BL12_01595.
20. trans-Dodec-2-enoyl-[acp] => Dodecanoyl-[acyl-carrier protein]. Dodecanoyl-[acyl-carrier protein] + NAD+ <=> trans-Dodec-2-enoyl-[acp] + NADH + H+ (R04724, EC 2.3.1.-). Catalysed by fatty acid synthase, bacteria type: BL12_01595.
21. Dodecanoyl-[acyl-carrier protein] + Malonyl-[acyl-carrier protein] => 3-Oxotetradecanoyl-[acp]. Dodecanoyl-[acyl-carrier protein] + Malonyl-[acyl-carrier protein] <=> 3-Oxotetradecanoyl-[acp] + CO2 + Acyl-carrier protein (R04726, EC 2.3.1.-). Catalysed by fatty acid synthase, bacteria type: BL12_01595.
22. 3-Oxotetradecanoyl-[acp] => (3R)-3-Hydroxytetradecanoyl-[acyl-carrier protein]. (3R)-3-Hydroxytetradecanoyl-[acyl-carrier protein] + NADP+ <=> 3-Oxotetradecanoyl-[acp] + NADPH + H+ (R04566, EC 2.3.1.-). Catalysed by fatty acid synthase, bacteria type: BL12_01595.
23. (3R)-3-Hydroxytetradecanoyl-[acyl-carrier protein] => trans-Tetradec-2-enoyl-[acp]. (3R)-3-Hydroxytetradecanoyl-[acyl-carrier protein] <=> trans-Tetradec-2-enoyl-[acp] + H2O (R04568, EC 2.3.1.-). Catalysed by fatty acid synthase, bacteria type: BL12_01595.
24. trans-Tetradec-2-enoyl-[acp] => Tetradecanoyl-[acp]. Tetradecanoyl-[acp] + NAD+ <=> trans-Tetradec-2-enoyl-[acp] + NADH + H+ (R04966, EC 2.3.1.-). Catalysed by fatty acid synthase, bacteria type: BL12_01595.
25. Tetradecanoyl-[acp] + Malonyl-[acyl-carrier protein] => 3-Oxohexadecanoyl-[acp]. Tetradecanoyl-[acp] + Malonyl-[acyl-carrier protein] <=> 3-Oxohexadecanoyl-[acp] + CO2 + Acyl-carrier protein (R04968, EC 2.3.1.-). Catalysed by fatty acid synthase, bacteria type: BL12_01595.
26. 3-Oxohexadecanoyl-[acp] => (3R)-3-Hydroxypalmitoyl-[acyl-carrier protein]. (3R)-3-Hydroxypalmitoyl-[acyl-carrier protein] + NADP+ <=> 3-Oxohexadecanoyl-[acp] + NADPH + H+ (R04543, EC 2.3.1.-). Catalysed by fatty acid synthase, bacteria type: BL12_01595.
27. (3R)-3-Hydroxypalmitoyl-[acyl-carrier protein] => trans-Hexadec-2-enoyl-[acp]. (3R)-3-Hydroxypalmitoyl-[acyl-carrier protein] <=> trans-Hexadec-2-enoyl-[acp] + H2O (R04544, EC 2.3.1.-). Catalysed by fatty acid synthase, bacteria type: BL12_01595.
28. trans-Hexadec-2-enoyl-[acp] => Hexadecanoyl-[acp]. Hexadecanoyl-[acp] + NAD+ <=> trans-Hexadec-2-enoyl-[acp] + NADH + H+ (R04969, EC 2.3.1.-). Catalysed by fatty acid synthase, bacteria type: BL12_01595.

## Reaction sequence 2
1. Acetyl-CoA => Malonyl-CoA. ATP + Acetyl-CoA + HCO3- <=> ADP + Orthophosphate + Malonyl-CoA (R00742, EC 6.4.1.2). Catalysed by acetyl-CoA/propionyl-CoA/long-chain acyl-CoA carboxylase, biotin carboxylase, biotin carboxyl carrier protein: BL12_00705, BL12_01585.
2. Malonyl-CoA => Malonyl-[acyl-carrier protein]. Malonyl-CoA + Acyl-carrier protein <=> CoA + Malonyl-[acyl-carrier protein] (R01626, EC 2.3.1.-). Catalysed by fatty acid synthase, bacteria type: BL12_01595.
3. From the substrate of step 1: Acetyl-CoA => Acetyl-[acyl-carrier protein]. Acetyl-CoA + Acyl-carrier protein <=> CoA + Acetyl-[acyl-carrier protein] (R01624, EC 2.3.1.-). Catalysed by fatty acid synthase, bacteria type: BL12_01595.
4. Acetyl-[acyl-carrier protein] + Malonyl-[acyl-carrier protein] => Acetoacetyl-[acp]. Reaction R04355 (BL12_01595), as in step 1 of reaction sequence 1.

## Further reactions
- Hexadecanoic acid => Palmitoyl-CoA. ATP + Hexadecanoic acid + CoA <=> AMP + Palmitoyl-CoA + Diphosphate (R01280, EC 6.2.1.3). Catalysed by long-chain-fatty-acid---CoA ligase: BL12_03395, BL12_03855, BL12_04515, BL12_07045.
- Hexadecanoyl-[acp] => 3-Oxostearoyl-[acp]. Hexadecanoyl-[acp] + Malonyl-[acyl-carrier protein] <=> 3-Oxostearoyl-[acp] + Acyl-carrier protein + CO2 (R07762, EC 2.3.1.-). Catalysed by fatty acid synthase, bacteria type: BL12_01595.
- 3-Oxostearoyl-[acp] => (3R)-3-Hydroxyoctadecanoyl-[acyl-carrier protein]. 3-Oxostearoyl-[acp] + NADPH + H+ <=> (3R)-3-Hydroxyoctadecanoyl-[acyl-carrier protein] + NADP+ (R07763, EC 2.3.1.-). Catalysed by fatty acid synthase, bacteria type: BL12_01595.
- (3R)-3-Hydroxyoctadecanoyl-[acyl-carrier protein] => (2E)-Octadecenoyl-[acp]. (3R)-3-Hydroxyoctadecanoyl-[acyl-carrier protein] <=> (2E)-Octadecenoyl-[acp] + H2O (R07764, EC 2.3.1.-). Catalysed by fatty acid synthase, bacteria type: BL12_01595.
- (2E)-Octadecenoyl-[acp] => Octadecanoyl-[acyl-carrier protein]. (2E)-Octadecenoyl-[acp] + NADH + H+ <=> Octadecanoyl-[acyl-carrier protein] + NAD+ (R07765, EC 2.3.1.-). Catalysed by fatty acid synthase, bacteria type: BL12_01595.
- Hexadecanoyl-[acp] => Palmitoyl-CoA. Hexadecanoyl-[acp] + CoA <=> Palmitoyl-CoA + Acyl-carrier protein (R10700, EC 2.3.1.-). Catalysed by fatty acid synthase, bacteria type: BL12_01595.

This pathway is Fatty acid metabolism - Bifidobacterium animalis subsp. lactis Bl12.
KEGG pathway bani01212
Class: Pathway map

## Modules complete in this genome
- beta-Oxidation, acyl-CoA synthesis (M00086)
- Fatty acid biosynthesis, elongation (M00083)
